One subsystem of Lactobacillus secaliphilus strain DSM 17896 (Tjmoutinho/Lactobacillus), a genome-scale metabolic model of Limosilactobacillus secaliphilus: 5 reactions and 2 genes.
The model file names no subsystems; reactions are grouped by the subsystem or pathway that their identifiers have in BiGG, VMH, KEGG or MetaCyc, so a group may be only a fragment of its pathway.

- H2O + NAD + D-Erythrose4-phosphate -> NADH + 2 H+ + 4-Phosphoerythronate in the cytosol. D-erythrose 4-phosphate:NAD+ oxidoreductase (EC 1.2.1.72), encoded by 396268_._3_._peg_._1291.
- ATP + Pyridoxal <-> ADP + Pyridoxal phosphate + H+ in the cytosol. ATP:pyridoxal 5'-phosphotransferase (EC 2.7.1.35), encoded by 396268_._3_._peg_._521.
- ATP + Pyridoxol <-> ADP + H+ + Pyridoxine phosphate in the cytosol. ATP:pyridoxine 5'-phosphotransferase (EC 2.7.1.-, 2.7.1.35), encoded by 396268_._3_._peg_._521.
- ATP + PM <-> ADP + H+ + Pyridoxamine phosphate in the cytosol. ATP:pyridoxal 5'-phosphotransferase (EC 2.7.1.35), encoded by 396268_._3_._peg_._521.
- L-Glutamine + Glyceraldehyde3-phosphate + D-Ribulose5-phosphate -> 3 H2O + Phosphate + Pyridoxal phosphate + L-Glutamate + H+ in the cytosol. Pyridoxal 5-phosphate synthase, no gene assigned.

Genes: 396268_._3_._peg_._1291, 396268_._3_._peg_._521

Subsystem: Vitamin B6 metabolism